Pyrimidine catabolism in Listeria monocytogenes J0161
Subsystem of Listeria_monocytogenes_J0161_FSL_R2_499 (opencobra/cobratoolbox), a genome-scale metabolic model of Listeria monocytogenes J0161. It holds 11 reactions and 5 genes.

1. dCMP deaminase, EC 3.5.4.12
   Water + proton + dCMP <=> Ammonium + dUMP  (cytosol)
   Genes: 393130.11.peg.1529

2. 5'-nucleotidase (dUMP), EC 3.1.3.5, 3.1.3.89
   Water + dUMP => hydrogenphosphate + Deoxyuridine  (cytosol)
   Genes: 393130.11.peg.143

3. dUTP diphosphatase, EC 3.6.1.-, 3.6.1.23, 3.6.1.9
   Water + dUTP => proton + Diphosphate + dUMP  (cytosol)
   Genes: 393130.11.peg.1736

4. 5'-nucleotidase (UMP), EC 3.1.3.5
   Water + UMP => hydrogenphosphate + Uridine  (cytosol)
   Genes: 393130.11.peg.143

5. pyrimidine-nucleoside phosphorylase (uracil), EC 2.4.2.2, 2.4.2.3
   hydrogenphosphate + Uridine <=> uracil + alpha-D-Ribose 1-phosphate  (cytosol)
   Genes: 393130.11.peg.2043

6. pyrimidine nucleoside phosphorylase cytosine
   cytosine + alpha-D-Ribose 1-phosphate <=> hydrogenphosphate + Cytidine  (cytosol)
   Genes: 393130.11.peg.2043

7. cytidine deaminase, EC 3.5.4.5
   Water + proton + Cytidine => Ammonium + Uridine  (cytosol)
   Genes: 393130.11.peg.1508

8. 5'-nucleotidase (dCMP), EC 3.1.3.5, 3.1.3.89
   Water + dCMP => hydrogenphosphate + Deoxycytidine  (cytosol)
   Genes: 393130.11.peg.143

9. deoxycytidine deaminase, EC 3.5.4.5
   Water + proton + Deoxycytidine => Ammonium + Deoxyuridine  (cytosol)
   Genes: 393130.11.peg.1508

10. 5'-nucleotidase (CMP), EC 3.1.3.5, 3.1.3.91
   Water + CMP => hydrogenphosphate + Cytidine  (cytosol)
   Genes: 393130.11.peg.143

11. 5'-nucleotidase (dTMP), EC 3.1.3.35, 3.1.3.5, 3.1.3.89
   Water + dTMP => hydrogenphosphate + Thymidine  (cytosol)
   Genes: 393130.11.peg.143